Generic genome-scale metabolic model of Homo sapiens (saracardoso/Metabolic_Models): Cysteine and methionine metabolism
Organism: Homo sapiens
49 reactions and 54 genes.

- H2O + SAH => adenosine + homocysteine in the cytosol. HMR_3877 (EC 3.3.1.1), encoded by AHCY or AHCYL2 or AHCYL1. PMID 8093102.
- homocysteine + serine => H2O + L-cystathionine in the cytosol. HMR_3879 (EC 4.2.1.22), encoded by CBS. PMID 681363.
- H2O + L-cystathionine => 2-oxobutyrate + cysteine + H+ + NH3 in the cytosol. HMR_3881 (EC 4.4.1.1), encoded by CTH. PMID 10212249, 629532.
- AKG + cysteine <=> glutamate + mercaptopyruvate in the cytosol. HMR_3912 (EC 2.6.1.1, 2.6.1.3), encoded by GOT1 or GOT2. PMID 7426616, 7719646.
- 4-methylthio-2-oxobutanoic acid + glutamate => AKG + methionine in the cytosol. HMR_5391 (EC 2.6.1.5), encoded by TAT.
- 3-sulfopyruvate + glutamate <=> AKG + L-cysteate in the cytosol. HMR_8066 (EC 2.6.1.1, 2.6.1.3), encoded by GOT1 or GOT2.
- ATP + H2O + methionine => Pi + PPi + SAM in the cytosol. HMR_3875 (EC 2.5.1.6), encoded by MAT2B or MAT1A or MAT2A. PMID 7213623.
- H2O + N-acetylmethionine <=> acetate + methionine in the cytosol. HMR_3919 (EC 3.5.1.14), encoded by ABHD14A-ACY1 or ACY1. PMID 9518469.
- H2O + methionine + O2 => 4-methylthio-2-oxobutanoic acid + H+ + H2O2 + NH3 in the cytosol. HMR_5390 (EC 1.4.3.2), encoded by IL4I1.
- methionine + pyruvate <=> alanine + 4-Methyl-Thio-Oxo-Butyrate in the cytosol. Methionine Transaminase (EC 3.1.1.3), no gene assigned. PMID 1770796, 3689352, 7848263, 619045.
- H+ + 4-Methyl-Thio-Oxo-Butyrate => CO2 + 3-Methyl-Thio-Propionate in the cytosol. Methionine Decarboxylase (EC 3.1.1.3), no gene assigned. PMID 100496, 619045.
- H+ + mercaptopyruvate + sulfite => H2S2O3 + pyruvate in the cytosol. HMR_3928 (EC 2.8.1.2), encoded by MPST or TST. PMID 1953758, 851908.
- cysteine + H2O <=> H+ + H2S + NH4+ + pyruvate in the cytosol. L-Cysteine L-Homocysteine-Lyase (Deaminating) (EC 4.4.1.1), encoded by CTH. PMID 10212249, 629532.
- H+ + H2S + serine => cysteine + H2O in the cytosol. HMR_4323 (EC 4.2.1.22), encoded by CBS. PMID 681363.
- cystine + H+ + NADPH <=> 2 cysteine + NADP+ in the cytosol. HMR_3995 (EC 1.8.1.9), encoded by ATG9B or TXNRD2 or TXNRD3 or TXNRD1. PMID 18042542.
- cystine + H+ + NADH <=> 2 cysteine + NAD+ in the cytosol. L-Cysteine:NAD+ Oxidoreductase; (EC 1.8.1.6), no gene assigned.
- cysteine + H2O => 2 H+ + H2S + NH3 + pyruvate in the cytosol. HMR_4302 (EC 4.4.1.1, 4.4.1.8), encoded by CTH. PMID 10212249, 629532.
- cystine + 2 GSH <=> 2 cysteine + GSSG in the cytosol. HMR_8682, no gene assigned.
- 3-mercaptolactate + cysteine + NAD+ => 3-mercaptolactate-cysteine-disulfide + H+ + NADH in the cytosol. HMR_8685, no gene assigned.
- cysteine + H+ + sulfite <=> S-Sulfo-L-Cysteine in the cytosol. Formation of Sulfocysteine, no gene assigned. PMID 2621485.
- 2 GSH + L-Homocystine <=> GSSG + 2 homocysteine in the cytosol. Formation of Homocystine, no gene assigned. PMID 6808450, 24302617.
- 5-methyl-THF + homocysteine => H+ + methionine + THF in the cytosol. HMR_3917 (EC 2.1.1.13), encoded by MTR. PMID 7961628, 9013615.
- H2O + homocysteine-thiolactone <=> H+ + homocysteine in the cytosol. HMR_3920 (EC 3.1.1.2), encoded by PON1 or PON3 or PON2. PMID 12234471, 11226414.
- mercaptopyruvate + sulfite => pyruvate + thiosulfate in the cytosol. 3-Mercaptopyruvate:Cyanide Sulfurtransferase (EC 2.8.1.2), encoded by MPST or TST.
- hydrogen-cyanide + mercaptopyruvate => H+ + pyruvate + thiocyanate in the cytosol. HMR_6518 (EC 2.8.1.2), encoded by MPST or TST.
- H+ + H2O2 + thiocyanate <=> H2O + hypothiocyanite in the cytosol. HMR_6523 (EC 1.11.1.7, 1.2.4.4, 1.8.1.4), encoded by BCKDHB or DLD or PRDX6 or EPX or PXDN or TMEM91 or PXDNL or LPO or BCKDHA or ENSG00000255730.
- 3-mercaptolactate + NAD+ <=> H+ + mercaptopyruvate + NADH in the cytosol. HMR_6519 (EC 1.1.1.27), encoded by LDHB or UEVLD or LDHC or LDHAL6A or LDHAL6B.
- CoA + H+ + N-acetyl-L-cystathionine <=> acetyl-CoA + L-cystathionine in the mitochondria. HMR_3922 (EC 2.3.1.1), encoded by NAGS. PMID 7126172.
- CoA + H+ + N-acetylmethionine <=> acetyl-CoA + methionine in the mitochondria. HMR_5418 (EC 2.3.1.1), encoded by NAGS. PMID 12594532, 12459178.
- CoA + H+ + N-acetyl-L-cysteine <=> acetyl-CoA + cysteine in the mitochondria. HMR_5419 (EC 2.3.1.1), encoded by NAGS. PMID 8898873, 7126172.
- AKG + cysteine <=> glutamate + mercaptopyruvate in the mitochondria. HMR_8684 (EC 2.6.1.1), encoded by GOT2.
- 3-sulfopyruvate + glutamate <=> AKG + L-cysteate in the mitochondria. HMR_8067 (EC 2.6.1.1, 2.6.1.3), encoded by GOT2.
- DNA + SAM => DNA-5-methylcytosine + H+ + SAH in the cytosol. HMR_4072 (EC 2.1.1.37), encoded by (DNMT3B and DNMT1) or TRDMT1 or DNMT3A or DNMT3L.
- PAPS + thioredoxin => 2 H+ + oxidized thioredoxin + PAP + sulfite in the cytosol. HMR_5381, encoded by SULT1A3.
- methylthioribose-1p => S-methyl-5-thio-D-ribulose-1-phosphate in the cytosol. HMR_5385 (EC 5.3.1.23), encoded by MRI1.
- S-methyl-5-thio-D-ribulose-1-phosphate => 2,3-diketo-5-methylthiopentyl-1-phosphate + H2O in the cytosol. HMR_5386 (EC 4.2.1.109), encoded by APIP.
- 2,3-diketo-5-methylthiopentyl-1-phosphate + H2O => 1,2-dihydroxy-5-(methylthio)pent-1-en-3-one + Pi in the cytosol. 5- (Methylthio)-2, 3-Dioxopentyl-Phosphate Phosphohydrolase (Isomerizing) (EC 3.1.3.77), encoded by ENOPH1.
- 1,2-dihydroxy-5-(methylthio)pent-1-en-3-one + O2 => 3-(methylthio)propionic acid + CO + formate + 2 H+ in the cytosol. HMR_5388 (EC 1.13.11.53), encoded by ADI1.
- 1,2-dihydroxy-5-(methylthio)pent-1-en-3-one + O2 => 4-methylthio-2-oxobutanoic acid + formate + 2 H+ in the cytosol. 1, 2-Dihydroxy-5- (Methylthio)Pent-1-En-3-One:Oxygen Oxidoreductase (Formate-Forming) (EC 1.13.11.54), encoded by ADI1.
- 2,3-diketo-5-methylthiopentyl-1-phosphate + H2O => H+ + Pi + 1,2-Dihydroxy-5-(Methylthio)Pent-1-En-3-One in the cytosol. Acireductone Synthase (Homo Sapiens), no gene assigned. PMID 21749716.
- O2 + 1,2-Dihydroxy-5-(Methylthio)Pent-1-En-3-One => 4-methylthio-2-oxobutanoic acid + formate + H+ in the cytosol. Acireductone Dixoygenase 1 (Homo Sapiens), no gene assigned. PMID 21749716.
- hydrogen-cyanide + thiosulfate <=> H+ + sulfite + thiocyanate in the mitochondria. HMR_6520 (EC 2.8.1.1), encoded by MPST or TST. PMID 1953758, 9070219.
- H2O + O2 + sulfite => H2O2 + sulfate in the mitochondria. HMR_4189 (EC 1.8.3.1), encoded by SUOX. PMID 12763039, 16475804, 17459792.
- dehydroalanine + NADPH + PAPS => L-cysteate + NADP+ + PAP in the cytosol. HMR_8062, encoded by SULT1A3.
- (S)-3-sulfolactate + NAD+ <=> 3-sulfopyruvate + H+ + NADH in the cytosol. HMR_8068 (EC 1.1.1.37), encoded by MDH1 or MDH1B.
- (S)-3-sulfolactate + NAD+ <=> 3-sulfopyruvate + H+ + NADH in the mitochondria. HMR_8069 (EC 1.1.1.37), encoded by MDH2.
- DNA + SAM => DNA-5-methylcytosine + H+ + SAH in the nucleus. HMR_8641 (EC 2.1.1.37), encoded by (DNMT3B and DNMT1) or TRDMT1 or DNMT3A or DNMT3L.
- cystine + H2O => H+ + NH3 + pyruvate + thiocysteine in the cytosol. HMR_8683, encoded by CTH.
- O2 + 2 hypotaurine => 2 taurine in the extracellular. Hypotaurine Oxidase, Extracellular, no gene assigned.

Genes: MAT2B, MAT1A, MAT2A, AHCY, AHCYL2, AHCYL1, CBS, CTH, GOT1, GOT2, MTR, ABHD14A-ACY1, ACY1, PON1, PON3, PON2, NAGS, MPST, TST, ATG9B, TXNRD2, TXNRD3, TXNRD1, DNMT3B, DNMT1, TRDMT1, DNMT3A, DNMT3L, SUOX, SULT1A3, MRI1, APIP, ENOPH1, ADI1, IL4I1, TAT, LDHB, UEVLD, LDHC, LDHAL6A, LDHAL6B, BCKDHB, DLD, PRDX6, EPX, PXDN, TMEM91, PXDNL, LPO, BCKDHA, ENSG00000255730, MDH1, MDH1B, MDH2